A KEGG organism pathway
Organism: Xanthomonas oryzae pv. oryzae MAFF 311018 (Prokaryotes > Bacteria > other Gammaproteobacteria > Xanthomonas)
Projected from a reference pathway through KEGG orthologs, so not all of it need apply to this organism.

## Reaction sequence 1
1. D-Fructose 6-phosphate <=> D-Mannose 6-phosphate. D-Mannose 6-phosphate <=> D-Fructose 6-phosphate (R00772, EC 5.3.1.8). Catalysed by mannose-1-phosphate guanylyltransferase / mannose-6-phosphate isomerase: XOO0724.
2. D-Mannose 6-phosphate <=> D-Mannose 1-phosphate (R01818, EC 5.4.2.8). Catalysed by phosphomannomutase / phosphoglucomutase: XOO0725, XOO0465.
3. D-Mannose 1-phosphate => GDP-mannose. GTP + D-Mannose 1-phosphate <=> Diphosphate + GDP-mannose (R00885, EC 2.7.7.13). Catalysed by mannose-1-phosphate guanylyltransferase / mannose-6-phosphate isomerase: XOO0724.

## Further reactions
  D-Fructose => D-Fructose 6-phosphate. ATP + D-Fructose <=> ADP + D-Fructose 6-phosphate (R00760, EC 2.7.1.4). Catalysed by fructokinase: XOO1952.
  D-Fructose 6-phosphate => D-Fructose 1,6-bisphosphate. ATP + D-Fructose 6-phosphate <=> ADP + D-Fructose 1,6-bisphosphate (R00756, EC 2.7.1.11). Catalysed by ATP-dependent phosphofructokinase / diphosphate-dependent phosphofructokinase: XOO0878.
  D-Fructose 1,6-bisphosphate => D-Fructose 6-phosphate. D-Fructose 1,6-bisphosphate + H2O <=> D-Fructose 6-phosphate + Orthophosphate (R00762, EC 3.1.3.11). Catalysed by fructose-1,6-bisphosphatase I: XOO0016.
  D-Fructose 6-phosphate <=> D-Fructose 1,6-bisphosphate. Diphosphate + D-Fructose 6-phosphate <=> Orthophosphate + D-Fructose 1,6-bisphosphate (R00764, EC 2.7.1.90). Catalysed by ATP-dependent phosphofructokinase / diphosphate-dependent phosphofructokinase: XOO0878.
  D-Fructose 1,6-bisphosphate <=> D-Glyceraldehyde 3-phosphate. D-Fructose 1,6-bisphosphate <=> Glycerone phosphate + D-Glyceraldehyde 3-phosphate (R01068, EC 4.1.2.13). Catalysed by fructose-bisphosphate aldolase, class I: XOO3212.
  D-Glyceraldehyde 3-phosphate <=> Glycerone phosphate (R01015, EC 5.3.1.1). Catalysed by triosephosphate isomerase (TIM): XOO3069.
  D-Fructose 1-phosphate <=> Glycerone phosphate + D-Glyceraldehyde (R02568, EC 4.1.2.13). Catalysed by fructose-bisphosphate aldolase, class I: XOO3212.
  D-Fructose 1-phosphate => D-Fructose 1,6-bisphosphate. ATP + D-Fructose 1-phosphate <=> ADP + D-Fructose 1,6-bisphosphate (R13203, EC 2.7.1.56). Catalysed by 1-phosphofructokinase: XOO2651.
  D-Fructose => D-Fructose 1-phosphate. Protein N(pi)-phospho-L-histidine + D-Fructose <=> Protein histidine + D-Fructose 1-phosphate (R03232, EC 2.7.1.202). Catalysed by fructose PTS system EIIBC or EIIC component: XOO2652.
  D-Mannose => D-Mannose 6-phosphate. Protein N(pi)-phospho-L-histidine + D-Mannose <=> Protein histidine + D-Mannose 6-phosphate (R02630, EC 2.7.1.191). Catalysed by mannose PTS system EIIA component: XOO1177.
  2,4-Diketo-3-deoxy-L-fuconate => (S)-Lactate. 2,4-Diketo-3-deoxy-L-fuconate + H2O <=> (S)-Lactate + Pyruvate (R10691, EC 3.7.1.26). Catalysed by 2,4-didehydro-3-deoxy-L-rhamnonate hydrolase: XOO4273.
  alpha-D-Glucose <=> D-Fructose (R00878, EC 5.3.1.5). Catalysed by xylose isomerase: XOO4160, XOO2761.
  D-Allose 6-phosphate <=> D-Allulose 6-phosphate (R09030, EC 5.3.1.6). Catalysed by ribose 5-phosphate isomerase B: XOO0240.
  L-Fucose => L-Fucono-1,5-lactone. L-Fucose + NAD+ <=> L-Fucono-1,5-lactone + NADH + H+ (R08926, EC 1.1.1.122). Catalysed by D-threo-aldose 1-dehydrogenase: XOO4276.
  L-Fucono-1,5-lactone => L-Fuconate. L-Fucono-1,5-lactone + H2O <=> L-Fuconate (R10689, EC 3.1.1.120). Catalysed by L-fucono-1,5-lactonase: XOO4275.
  L-Fuconate => 2-Dehydro-3-deoxy-L-fuconate. L-Fuconate <=> 2-Dehydro-3-deoxy-L-fuconate + H2O (R03688, EC 4.2.1.68). Catalysed by L-fuconate dehydratase: XOO4272.
  2-Dehydro-3-deoxy-L-fuconate => 2,4-Diketo-3-deoxy-L-fuconate. 2-Dehydro-3-deoxy-L-fuconate + NAD+ <=> 2,4-Diketo-3-deoxy-L-fuconate + NADH + H+ (R10690, EC 1.1.1.434). Catalysed by 2-dehydro-3-deoxy-L-fuconate 4-dehydrogenase: XOO4274.

The pathway described above: Fructose and mannose metabolism - Xanthomonas oryzae pv. oryzae MAFF 311018
KEGG pathway xom00051
Class: Metabolism > Carbohydrate metabolism

## Modules complete in this genome
  GDP-Man biosynthesis, Fru-6P => GDP-Man (M01000)
